One subsystem of AGORA2 Parascardovia denticolens IPLA 20019, a genome-scale metabolic model of Parascardovia denticolens IPLA 20019, version 2.01: 5 reactions and 2 genes.
Reactions are grouped by the subsystem they have in other AGORA2 strains.

reaction | equation | compartment | EC | gene rule | PMID
3 hydroxyisobutyrate dehydrogenase | 3-hydroxy-2-methylpropanoate + NAD+ → 2-methyl-3-oxopropanoate + H+ + NADH | cytoplasm | 1.1.1.31 | A200_RS07350 | -
Leucine Transaminase | 2-Oxoglutarate + L-leucine ⇌ 4-methyl-2-oxopentanoate + L-glutamate | cytoplasm | 2.6.1.42, 2.6.1.6, 2.6.1.67 | - | -
2-oxoisovalerate dehydrogenase (acylating; 4-methyl-2-oxopentaoate) | 4-methyl-2-oxopentanoate + CoA + NAD+ ⇌ CO2 + Isovaleryl-CoA + NADH | cytoplasm | 1.2.1.25 | - | -
2-Methylacetyl-CoA thiolase | 2-methylacetoacetyl-CoA(4-) + CoA → Acetyl-CoA + Propanoyl-CoA | cytoplasm | 2.3.1.16 | A200_RS06355 | -
2-oxoisovalerate dehydrogenase (acylating; 3-methyl-2-oxopentanoate) | 3-methyl-2-oxopentanoate + CoA + NAD+ → 2-methylbutanoyl-CoA(4-) + CO2 + NADH | cytoplasm | 1.2.1.25 | - | -

Subsystem: Valine, leucine, and isoleucine metabolism